One subsystem of Mycobacterium_tuberculosis_H37Rv_SEED_model (yw595/SEED), a genome-scale metabolic model of Mycobacterium tuberculosis H37Rv: 14 reactions and 12 genes.
The model file names no subsystems; reactions are grouped by the subsystem or pathway that their identifiers have in BiGG, VMH, KEGG or MetaCyc, so a group may be only a fragment of its pathway.

- UTP + N-Acetyl-D-glucosamine1-phosphate <=> PPi + UDP-N-acetylglucosamine in the cytosol. UTP:N-acetyl-alpha-D-glucosamine-1-phosphate uridylyltransferase (EC 2.7.7.23), encoded by peg.1020.
- UDP-N-acetylglucosamine + MurAc(oyl-L-Ala-D-gamma-Glu-L-Lys-D-Ala-D-Ala)-diphospho- undecaprenol <=> UDP + Undecaprenyl-diphospho-N-acetylmuramoyl-(N-acetylglucosamine)-L-alanyl-gamma-D-glutamyl-L-lysyl-D-alanyl-D-alanine in the cytosol. UDP-N-acetylglucosamine-N-acetylmuramyl-(pentapeptide)pyrophosphoryl-undecaprenol N-acetylglucosamine transferase (EC 2.4.1.227), encoded by peg.2155.
- ATP + NH3 + Undecaprenyl-diphospho-N-acetylmuramoyl-(N-acetylglucosamine)-L-alanyl-gamma-D-glutamyl-L-lysyl-D-alanyl-D-alanine => ADP + Phosphate + H+ + Undecaprenyl-diphospho-N-acetylmuramoyl-(N-acetylglucosamine)-L-alanyl-D-isoglutaminyl-L-lysyl-D-alanyl-D-alanine in the cytosol. Undecaprenyl-diphospho-N-acetylmuramoyl-(N-acetylglucosamine)- (EC 6.3.1.2), encoded by peg.2222 and peg.2224.
- UDP-N-acetylglucosamine + Undecaprenyl-diphospho-N-acetylmuramoyl-L-alanyl-D-glutamyl-meso-2-6-diaminopimeloyl-D-alanyl-D-alanine <=> UDP + Undecaprenyl-diphospho-N-acetylmuramoyl--N-acetylglucosamine-L-ala-D-glu-meso-2-6-diaminopimeloyl-D-ala-D-ala in the cytosol. UDP-N-acetylglucosamine-N-acetylmuramyl-(pentapeptide)pyrophosphoryl-undecaprenol N-acetylglucosamine transferase (EC 2.4.1.227), encoded by peg.2155.
- ATP + NH3 + Undecaprenyl-diphospho-N-acetylmuramoyl--N-acetylglucosamine-L-ala-D-glu-meso-2-6-diaminopimeloyl-D-ala-D-ala => ADP + Phosphate + H+ + Undecaprenyl-diphospho-N-acetylmuramoyl-(N-acetylglucosamine)-L-alanyl-D-glutaminyl-meso-2,6-diaminopimeloyl-D-alanyl-D-alanine in the cytosol. Undecaprenyl-diphospho-N-acetylmuramoyl-(N-acetylglucosamine)- (EC 6.3.1.2), encoded by peg.2222 and peg.2224.
- UDP-N-acetylglucosamine + Phosphoenolpyruvate <=> Phosphate + H+ + UDP-N-acetylglucosamine enolpyruvate in the cytosol. Phosphoenolpyruvate:UDP-N-acetyl-D-glucosamine (EC 2.5.1.7), encoded by peg.1317.
- NADPH + H+ + UDP-N-acetylglucosamine enolpyruvate => NADP + UDP-MurNAc in the cytosol. UDP-N-acetylmuramate:NADP+ oxidoreductase (EC 1.1.1.158, 1.3.1.98), encoded by peg.482.
- ATP + L-Alanine + UDP-MurNAc => ADP + Phosphate + H+ + UDP-N-acetylmuramoyl-L-alanine in the cytosol. UDP-N-acetylmuramate:L-alanine ligase (ADP-forming) (EC 6.3.2.8), encoded by peg.2154.
- ATP + D-Glutamate + UDP-N-acetylmuramoyl-L-alanine => ADP + Phosphate + H+ + UDP-N-acetylmuramoyl-L-alanyl-D-glutamate in the cytosol. UDP-N-acetylmuramoyl-L-alanine:D-glutamate ligase(ADP-forming) (EC 6.3.2.9), encoded by peg.2157.
- ATP + meso-2,6-Diaminopimelate + UDP-N-acetylmuramoyl-L-alanyl-D-glutamate => ADP + Phosphate + H+ + UDP-N-acetylmuramoyl-L-alanyl-D-gamma-glutamyl-meso-2-6-diaminopimelate in the cytosol. UDP-N-acetylmuramoyl-L-alanyl-D-glutamate:meso-2,6- (EC 6.3.2.13), encoded by peg.2160.
- Undecaprenylphosphate + UDPMurAc(oyl-L-Ala-D-gamma-Glu-L-Lys-D-Ala-D-Ala) <=> UMP + MurAc(oyl-L-Ala-D-gamma-Glu-L-Lys-D-Ala-D-Ala)-diphospho- undecaprenol in the cytosol. UDPMurAc(oyl-L-Ala-D-gamma-Glu-L-Lys-D-Ala-D-Ala):undecaprenyl- (EC 2.7.8.13), encoded by peg.2158.
- Undecaprenylphosphate + UDP-N-acetylmuramoyl-L-alanyl-D-glutamyl-6-carboxy-L-lysyl-D-alanyl- D-alanine <=> UMP + Undecaprenyl-diphospho-N-acetylmuramoyl-L-alanyl-D-glutamyl-meso-2-6-diaminopimeloyl-D-alanyl-D-alanine in the cytosol. UDPMurAc(oyl-L-Ala-D-gamma-Glu-L-Lys-D-Ala-D-Ala):undecaprenyl- (EC 2.7.8.13), encoded by peg.2158.
- L-Glutamate <=> D-Glutamate in the cytosol. L-Glutamate racemase (EC 5.1.1.3), encoded by peg.1340.
- ATP + 2 D-Alanine => ADP + Phosphate + H+ + Ala-Ala in the cytosol. D-AlanineD-Alanine ligase (ADP-forming) (EC 6.3.2.4), encoded by peg.2983.

Genes: peg.2155, peg.2160, peg.1020, peg.2158, peg.1340, peg.2222, peg.2224, peg.2154, peg.482, peg.2157, peg.1317, peg.2983

Subsystem: Peptidoglycan Biosynthesis